One subsystem of bsubtilis (hollowjellyfish0405/GEM-Analysis-gapseq-AlphaGEM-Zebrafish), a genome-scale metabolic model of an organism or community that the file does not name: 3 reactions and 2 genes.

- 2-Dehydro-3-deoxy-D-galactonate 6-phosphate ⇌ Pyruvate + Glyceraldehyde3-phosphate in the cytosol. 2-dehydro-3-deoxy-D-galactonate-6-phosphate D-glyceraldehyde-3-phosphate-lyase (pyruvate-forming) (EC 4.1.2.55, 4.1.2.14), encoded by sp_P50846_P50846. KEGG R01064; MetaNetX MNXR97220.
- 2-Keto-3-deoxy-6-phosphogluconate ⇌ Pyruvate + Glyceraldehyde3-phosphate in the cytosol. 2-dehydro-3-deoxy-D-gluconate-6-phosphate D-glyceraldehyde-3-phosphate-lyase (EC 4.1.2.55, 4.1.2.14), encoded by sp_P50846_P50846. KEGG R05605; MetaNetX MNXR97897.
- (2R)-2-hydroxy-4-oxopentanedioate ⇌ Pyruvate + Glyoxalate in the cytosol. D-4-Hydroxy-2-oxoglutarate glyoxylate-lyase (EC 4.1.2.55, 4.1.2.14), encoded by sp_Q9KWU4_Q9KWU4 or sp_P50846_P50846.

Subsystem: D-glucosaminate degradation